One subsystem of AGORA2 Bacillus cereus MSX A12, a genome-scale metabolic model of Bacillus cereus MSX A12, version 2.01: 22 reactions and 28 genes.

1. acetyl-CoA C-acyltransferase (butanoyl-CoA) (r), EC 2.3.1.16
   Acetyl-CoA + Butanoyl-CoA ⇌ 3-Oxohexanoyl-CoA + Coenzyme A  (cytosol)
   Genes: II7_RS25820 or (II7_RS01210 or II7_RS24040 or II7_RS03610) or (WP_012644729.1 or II7_RS24040 or II7_RS03610 or II7_RS01210 or WP_000552086.1 or WP_001077965.1 or WP_001206325.1)

2. acetyl-CoA C-acyltransferase (hexanoyl-CoA) (r), EC 2.3.1.16
   Acetyl-CoA + Hexanoyl-CoA (n-C6:0CoA) ⇌ 3-Oxooctanoyl-CoA + Coenzyme A  (cytosol)
   Genes: II7_RS25820 or (II7_RS01210 or II7_RS24040 or II7_RS03610)

3. acetyl-CoA C-acyltransferase (octanoyl-CoA) (r), EC 2.3.1.16
   Acetyl-CoA + Octanoyl-CoA (n-C8:0CoA) ⇌ 3-Oxodecanoyl-CoA + Coenzyme A  (cytosol)
   Genes: II7_RS25820 or (II7_RS01210 or II7_RS03610 or II7_RS24040)

4. acetyl-CoA C-acyltransferase (decanoyl-CoA) (r), EC 2.3.1.16
   Acetyl-CoA + Decanoyl-CoA (n-C10:0CoA) ⇌ 3-Oxododecanoyl-CoA + Coenzyme A  (cytosol)
   Genes: II7_RS25820 or (II7_RS01210 or II7_RS03610 or II7_RS24040)

5. acetyl-CoA C-acyltransferase (dodecanoyl-CoA) (r), EC 2.3.1.16
   Acetyl-CoA + Dodecanoyl-CoA (n-C12:0CoA) ⇌ 3-Oxotetradecanoyl-CoA + Coenzyme A  (cytosol)
   Genes: II7_RS25820 or (II7_RS01210 or II7_RS24040 or II7_RS03610)

6. acetyl-CoA C-acyltransferase (tetradecanoyl-CoA) (r), EC 2.3.1.16
   Acetyl-CoA + Tetradecanoyl-CoA (n-C14:0CoA) ⇌ 3-oxopalmitoyl-CoA(4-) + Coenzyme A  (cytosol)
   Genes: II7_RS25820 or (II7_RS24040 or II7_RS03610 or II7_RS01210)

7. O-Acylcarnitine acylhydrolase
   Water + O-Acylcarnitine ⇌ R total + L-Carnitine + proton  (cytosol)
   Genes: II7_RS04840

8. Acetyl Coenzyme A Carboxylase, EC 6.4.1.2
   Acetyl-CoA + ATP + Bicarbonate → ADP + proton + Malonyl-CoA + hydrogenphosphate  (cytosol)
   Genes: WP_000486740.1 or (II7_RS23415 or II7_RS18195)

9. Malonyl Coenzyme A-Acp Transacylase, EC 2.3.1.85
   acyl carrier protein + Malonyl-CoA ⇌ Coenzyme A + Malonyl-[acyl-carrier protein]  (cytosol)
   Genes: II7_RS02415 or II7_RS22295 or WP_000516951.1

10. acetyl-[acyl-carrier-protein]: malonateS-[acyl-carrier-protein]transferase
   Malonate + Acetyl-ACP ⇌ Acetate + Malonyl-[acyl-carrier protein]  (cytosol)
   Genes: WP_000581401.1

11. Acylcoa Hydrolase, Cis, Cis-11, 14-Eicosadienoyl Coenzyme A
   cis,cis-11,14-eicosadienoyl-CoA + Water → Coenzyme A + Cis,Cis-11,14-Eicosadienoic Acid + proton  (cytosol)
   Genes: WP_000053341.1 or II7_RS22000

12. (13Z,16Z)-Docosadi-13,16-enoyl-CoA hydrolase
   (13Z,16Z)-Docosadi-13,16-enoyl-CoA + Water ⇌ Coenzyme A + 13,16-Docosadienoic acid + 2 proton  (cytosol)
   Genes: WP_000053341.1 or II7_RS22000

13. fatty-acyl-ACP hydrolase, EC 3.1.2.21
   Water + Octanoyl-ACP (n-C8:0ACP) → acyl carrier protein + proton + octanoate (n-C8:0)  (cytosol)
   Genes: WP_000053341.1 or II7_RS22000

14. Acetyl Coenzyme A Acp Transacylase, EC 2.3.1.38
   acyl carrier protein + Acetyl-CoA ⇌ Acetyl-ACP + Coenzyme A  (cytosol)
   Genes: II7_RS15150 and II7_RS15145

15. fatty-acyl-ACP hydrolase
   Decanoyl-ACP (n-C10:0ACP) + Water ⇌ acyl carrier protein + caprate + proton  (cytosol)
   Genes: WP_000053341.1 or II7_RS22000

16. (3S)-3-Hydroxyacyl-CoA:NAD+ oxidoreductase
   (S)-3-Hydroxyacyl-CoA + Nicotinamide adenine dinucleotide ⇌ 3-Oxoacyl-CoA + proton + Nicotinamide adenine dinucleotide - reduced  (cytosol)
   Genes: II7_RS24045 or WP_000486345.1

17. (3R)-3-Hydroxyacyl-CoA:NADP+ oxidoreductase
   Nicotinamide adenine dinucleotide phosphate + (R)-3-Hydroxyacyl-CoA ⇌ 3-Oxoacyl-CoA + proton + Nicotinamide adenine dinucleotide phosphate - reduced  (cytosol)
   Genes: WP_000250412.1 or II7_RS14475

18. (S)-3-Hydroxybutanoyl-CoA:NADP+ oxidoreductase
   3-Hydroxybutanoyl-CoA + Nicotinamide adenine dinucleotide phosphate ⇌ Acetoacetyl-CoA + 2 proton + Nicotinamide adenine dinucleotide phosphate - reduced  (cytosol)
   Genes: WP_000538851.1 or II7_RS25825

19. Palmitoyl Coenzyme A Hydrolase, EC 3.1.2.2
   clupanodonyl CoA + Water → clupanodonic acid + Coenzyme A + proton  (cytosol)
   Genes: II7_RS22000 or WP_000053341.1

20. Palmitoyl Coenzyme A Hydrolase, EC 3.1.2.2
   11Z,14Z,17Z-Eicosatrienoyl Coenzyme A + Water → 11,14,17-Eicosatrienoic acid + Coenzyme A + proton  (cytosol)
   Genes: II7_RS22000 or WP_000053341.1

21. Palmitoyl Coenzyme A Hydrolase, EC 3.1.2.2
   adrenyl coenzyme A + Water → adrenic acid + Coenzyme A + proton  (cytosol)
   Genes: WP_000053341.1 or II7_RS22000

22. Palmitoyl-CoA:retinol O-acyltransferase
   O2 + Palmitoyl-CoA (n-C16:0CoA) + All-trans-Retinol → Retinyl Palmitate + Coenzyme A + Water  (cytosol)
   Genes: II7_RS22825 or WP_000067214.1

Genes: WP_000581401.1, II7_RS25820, II7_RS01210, II7_RS24040, II7_RS03610, WP_012644729.1, WP_000552086.1, WP_001077965.1, WP_001206325.1, II7_RS04840, WP_000486740.1, II7_RS23415, II7_RS18195, II7_RS15150, II7_RS15145, WP_000053341.1, II7_RS22000, II7_RS24045, WP_000486345.1, WP_000250412.1, II7_RS14475, WP_000538851.1, II7_RS25825, II7_RS02415, II7_RS22295, WP_000516951.1, II7_RS22825, WP_000067214.1

Subsystem: Fatty acid oxidation